Model Exported from COBRA Toolbox (hongzhonglu/yeast_GEM_multi_omics_analysis): Transport [c, e]
Organism: Saccharomyces cerevisiae S288C
215 reactions and 90 genes.

1. (R)-mevalonate transport
   (R)-mevalonate (s_0029) ⇌ (R)-mevalonate (s_0028)  (cytoplasm)
   Genes: AQR1 or JEN1

2. (R,R)-butanediol transport
   (R,R)-2,3-butanediol (s_0035) ⇌ (R,R)-2,3-butanediol (s_0036)  (cytoplasm)

3. 2-methylbutyl transport
   2-methylbutyl acetate (s_0172) → 2-methylbutyl acetate (s_0173)  (cytoplasm)

4. 4-aminobutyrate transport
   gamma-aminobutyrate (s_0736) + H+ (s_0796) → gamma-aminobutyrate (s_0734) + H+ (s_0794)  (cytoplasm)
   Genes: UGA4 or PUT4

5. 5-formyltetrahydrofolic acid transport
   5-formyltetrahydrofolic acid (s_0320) ⇌ 5-formyltetrahydrofolic acid (s_0319)  (cytoplasm)

6. 8-Amino-7-oxononanoate transport
   8-amino-7-oxononanoate (s_0354) + H+ (s_0796) ⇌ 8-amino-7-oxononanoate (s_0352) + H+ (s_0794)  (cytoplasm)
   Genes: BIO5

7. acetic ester transport
   ethyl acetate (s_0685) → ethyl acetate (s_0686)  (cytoplasm)

8. adenine transport
   adenine (s_0384) + H+ (s_0796) → adenine (s_0383) + H+ (s_0794)  (cytoplasm)
   Genes: FCY2 or FCY21 or FCY22

9. adenosine transport
   adenosine (s_0387) + H+ (s_0796) → adenosine (s_0386) + H+ (s_0794)  (cytoplasm)
   Genes: FUN26

10. ammonia transport
   ammonium (s_0420) ⇌ ammonium (s_0419)  (cytoplasm)
   Genes: ATO3 or MEP1 or MEP2 or MEP3

11. biotin uptake
   biotin (s_0452) + H+ (s_0796) → biotin (s_0451) + H+ (s_0794)  (cytoplasm)
   Genes: VHT1

12. cytidine transport
   cytidine (s_0544) + H+ (s_0796) → cytidine (s_0543) + H+ (s_0794)  (cytoplasm)
   Genes: FUN26

13. cytosine transport
   cytosine (s_0546) + H+ (s_0796) → cytosine (s_0545) + H+ (s_0794)  (cytoplasm)
   Genes: FCY2 or FCY21 or FCY22 or TPN1

14. D-fructose transport
   D-fructose (s_0554) → D-fructose (s_0553)  (cytoplasm)
   Genes: HXT15 or HXT7 or HXT6 or HXT3 or HXT13 or HXT10 or HXT4 or HXT1 or HXT5 or HXT8 or HXT9 or HXT16 or HXT2 or HXT17 or HXT11
   Note: equation curated (Issue #332)

15. D-lactate transport
   (R)-lactate (s_0026) + H+ (s_0796) ⇌ (R)-lactate (s_0025) + H+ (s_0794)  (cytoplasm)
   Genes: JEN1

16. D-mannose transport
   D-mannose (s_0572) + H+ (s_0796) → D-mannose (s_0571) + H+ (s_0794)  (cytoplasm)
   Genes: HXT15 or HXT7 or HXT1 or HXT6 or HXT3 or HXT13 or HXT10 or HXT5 or HXT8 or HXT9 or HXT16 or HXT17 or HXT11

17. folic acid transport
   folate (s_0720) ⇌ folate (s_0719)  (cytoplasm)

18. glucose transport
   D-glucose (s_0565) → D-glucose (s_0563)  (cytoplasm)
   Genes: HXT15 or MPH2 or HXT7 or HXT6 or HXT3 or STL1 or HXT13 or HXT10 or HXT4 or HXT1 or HXT5 or HXT8 or HXT9 or HXT16 or MPH3 or GAL2 or HXT2 or HXT17 or HXT11 or CIN10

19. glycine transport
   H+ (s_0796) + L-glycine (s_1004) ⇌ H+ (s_0794) + L-glycine (s_1003)  (cytoplasm)
   Genes: AGP1 or GAP1 or TAT2 or PUT4 or DIP5

20. guanine transport
   guanine (s_0788) + H+ (s_0796) ⇌ guanine (s_0787) + H+ (s_0794)  (cytoplasm)
   Genes: FCY2 or FCY21 or FCY22

21. inositol transport
   H+ (s_0796) + myo-inositol (s_1154) → H+ (s_0794) + myo-inositol (s_1153)  (cytoplasm)
   Genes: ITR1 or ITR2

22. iron (II) transport
   iron(2+) (s_0925) → iron(2+) (s_0924)  (cytoplasm)
   Genes: FET4 or FET3

23. isoamyl acetate transport
   isoamyl acetate (s_0927) → isoamyl acetate (s_0928)  (cytoplasm)

24. isobutyl acetate transport
   isobutyl acetate (s_0935) → isobutyl acetate (s_0936)  (cytoplasm)

25. L-alanine transport
   H+ (s_0796) + L-alanine (s_0956) ⇌ H+ (s_0794) + L-alanine (s_0955)  (cytoplasm)
   Genes: AGP1 or GAP1 or PUT4 or DIP5

26. L-arganine transport
   H+ (s_0796) + L-arginine (s_0966) ⇌ H+ (s_0794) + L-arginine (s_0965)  (cytoplasm)
   Genes: CAN1 or GAP1 or ALP1

27. L-asparagine transport
   H+ (s_0796) + L-asparagine (s_0970) ⇌ H+ (s_0794) + L-asparagine (s_0969)  (cytoplasm)
   Genes: AGP1 or GNP1 or GAP1 or DIP5

28. L-aspartate transport
   H+ (s_0796) + L-aspartate (s_0974) ⇌ H+ (s_0794) + L-aspartate (s_0973)  (cytoplasm)
   Genes: AGP3 or GAP1 or DIP5

29. L-cystine transport
   H+ (s_0796) + L-cysteine (s_0982) ⇌ H+ (s_0794) + L-cysteine (s_0981)  (cytoplasm)
   Genes: BAP2 or TAT1 or AGP1 or BAP3 or GNP1 or GAP1 or TAT2

30. L-glutamate transport
   H+ (s_0796) + L-glutamate (s_0992) ⇌ H+ (s_0794) + L-glutamate (s_0991)  (cytoplasm)
   Genes: AGP1 or AGP3 or GAP1 or DIP5

31. L-glutamine transport
   H+ (s_0796) + L-glutamine (s_1000) ⇌ H+ (s_0794) + L-glutamine (s_0999)  (cytoplasm)
   Genes: AGP1 or GNP1 or GAP1 or DIP5

32. L-histidine transport
   H+ (s_0796) + L-histidine (s_1007) ⇌ H+ (s_0794) + L-histidine (s_1006)  (cytoplasm)
   Genes: TAT1 or HIP1 or GAP1

33. L-isoleucine transport
   H+ (s_0796) + L-isoleucine (s_1017) ⇌ H+ (s_0794) + L-isoleucine (s_1016)  (cytoplasm)
   Genes: BAP2 or TAT1 or AGP1 or BAP3 or GAP1

34. L-lactate transport
   (S)-lactate (s_0064) + H+ (s_0796) → (S)-lactate (s_0063) + H+ (s_0794)  (cytoplasm)
   Genes: JEN1

35. L-leucine transport
   H+ (s_0796) + L-leucine (s_1022) ⇌ H+ (s_0794) + L-leucine (s_1021)  (cytoplasm)
   Genes: BAP2 or TAT1 or AGP1 or BAP3 or GNP1 or GAP1

36. L-lysine transport
   H+ (s_0796) + L-lysine (s_1026) ⇌ H+ (s_0794) + L-lysine (s_1025)  (cytoplasm)
   Genes: GAP1 or LYP1

37. L-methionine transport
   H+ (s_0796) + L-methionine (s_1030) ⇌ H+ (s_0794) + L-methionine (s_1029)  (cytoplasm)
   Genes: BAP2 or AGP1 or BAP3 or GNP1 or MUP1 or MUP3 or GAP1

38. L-phenylalanine transport
   H+ (s_0796) + L-phenylalanine (s_1033) ⇌ H+ (s_0794) + L-phenylalanine (s_1032)  (cytoplasm)
   Genes: BAP2 or AGP1 or BAP3 or GAP1 or TAT2

39. L-proline transport
   H+ (s_0796) + L-proline (s_1036) ⇌ H+ (s_0794) + L-proline (s_1035)  (cytoplasm)
   Genes: GAP1 or PUT4

40. L-serine transport
   H+ (s_0796) + L-serine (s_1041) ⇌ H+ (s_0794) + L-serine (s_1039)  (cytoplasm)
   Genes: AGP1 or GNP1 or AGP3 or GAP1 or DIP5 or TMS1

41. L-threonine transport
   H+ (s_0796) + L-threonine (s_1046) ⇌ H+ (s_0794) + L-threonine (s_1045)  (cytoplasm)
   Genes: AGP1 or GNP1 or GAP1

42. L-tryptophan transport
   H+ (s_0796) + L-tryptophan (s_1049) ⇌ H+ (s_0794) + L-tryptophan (s_1048)  (cytoplasm)
   Genes: BAP2 or TAT1 or BAP3 or GAP1 or TAT2

43. L-tyrosine transport
   H+ (s_0796) + L-tyrosine (s_1052) ⇌ H+ (s_0794) + L-tyrosine (s_1051)  (cytoplasm)
   Genes: BAP2 or TAT1 or AGP1 or BAP3 or GAP1 or TAT2

44. L-valine transport
   H+ (s_0796) + L-valine (s_1057) ⇌ H+ (s_0794) + L-valine (s_1056)  (cytoplasm)
   Genes: BAP2 or TAT1 or AGP1 or BAP3 or GAP1

45. phenethyl acetate transport
   phenethyl acetate (s_1316) → phenethyl acetate (s_1317)  (cytoplasm)

46. phosphate transport
   H+ (s_0796) + phosphate (s_1324) ⇌ H+ (s_0794) + phosphate (s_1322)  (cytoplasm)
   Genes: PHO89 or PHO87 or PHO90 or PHO84 or PHO91

47. potassium transport
   H+ (s_0796) + potassium (s_1374) ⇌ H+ (s_0794) + potassium (s_1373)  (cytoplasm)
   Genes: NHX1 or TRK1

48. pyridoxine symport
   H+ (s_0796) + pyridoxine (s_1397) ⇌ H+ (s_0794) + pyridoxine (s_1396)  (cytoplasm)
   Genes: TPN1

49. pyruvate transport
   H+ (s_0796) + pyruvate (s_1400) ⇌ H+ (s_0794) + pyruvate (s_1399)  (cytoplasm)
   Genes: JEN1

50. sodium proton antiporter
   H+ (s_0796) + sodium (s_1437) ⇌ H+ (s_0794) + sodium (s_1438)  (cytoplasm)
   Genes: NHX1 or NHA1

51. spermine transport
   H+ (s_0794) + spermine (s_1443) ⇌ H+ (s_0796) + spermine (s_1442)  (cytoplasm)
   Genes: TPO2 or TPO1 or TPO4 or TPO3

52. sulfate uniport
   sulphate (s_1468) → sulphate (s_1467)  (cytoplasm)
   Genes: SUL1 or SUL2

53. taurine transport
   taurine (s_1471) ⇌ taurine (s_1472)  (cytoplasm)

54. uridine transport
   H+ (s_0796) + uridine (s_1557) → H+ (s_0794) + uridine (s_1556)  (cytoplasm)
   Genes: FUI1

55. water diffusion
   H2O (s_0805) ⇌ H2O (s_0803)  (cytoplasm)
   Genes: AQY2 or AQY1

56. 2-isopropylmalate transport
   2-isopropylmalate (s_0162) ⇌ 2-isopropylmalate (s_0163)  (cytoplasm)

57. 2-methyl-1-butanol transport
   2-methylbutanol (s_0169) ⇌ 2-methylbutanol (s_0170)  (cytoplasm)

58. 2-methylbutanal transport
   2-methylbutanal (s_0166) ⇌ 2-methylbutanal (s_0167)  (cytoplasm)

59. 2-methylpropanal transport
   isobutyraldehyde (s_0937) ⇌ isobutyraldehyde (s_0938)  (cytoplasm)

60. 2-phenylethanol transport
   2-phenylethanol (s_0186) ⇌ 2-phenylethanol (s_0185)  (cytoplasm)

61. 3-methyl-oxopentanoate trasport
   (S)-3-methyl-2-oxopentanoate (s_0058) ⇌ (S)-3-methyl-2-oxopentanoate (s_0056)  (cytoplasm)

62. 3-methylbutanal transport
   3-methylbutanal (s_0234) ⇌ 3-methylbutanal (s_0235)  (cytoplasm)
   Note: MetaNetX ID curated (PR #220)

63. 4-aminobenzoate transport
   4-aminobenzoate (s_0271) ⇌ 4-aminobenzoate (s_0272)  (cytoplasm)

64. 7,8-diaminononanoate transport
   7,8-diaminononanoate (s_0342) ⇌ 7,8-diaminononanoate (s_0341)  (cytoplasm)

65. acetaldehyde transport
   acetaldehyde (s_0360) ⇌ acetaldehyde (s_0359)  (cytoplasm)

66. citrate transport
   citrate (s_0523) ⇌ citrate (s_0522)  (cytoplasm)

67. CO2 transport
   carbon dioxide (s_0456) ⇌ carbon dioxide (s_0458)  (cytoplasm)

68. D-glucosamine 6-phosphate uniport
   alpha-D-glucosamine 6-phosphate (s_0413) ⇌ alpha-D-glucosamine 6-phosphate (s_0412)  (cytoplasm)

69. deoxyadenosine transport
   2'-deoxyadenosine (s_0133) → 2'-deoxyadenosine (s_0132)  (cytoplasm)

70. deoxycytidine transport
   deoxycytidine (s_0611) → deoxycytidine (s_0610)  (cytoplasm)

71. deoxyguanosine transport
   2'-deoxyguanosine (s_0135) → 2'-deoxyguanosine (s_0134)  (cytoplasm)

72. deoxyinosine transport
   2'-deoxyinosine (s_0137) → 2'-deoxyinosine (s_0136)  (cytoplasm)

73. deoxyuridine transport
   2'-deoxyuridine (s_0139) → 2'-deoxyuridine (s_0138)  (cytoplasm)
   Genes: FUI1

74. dTTP uniport
   dTTP (s_0651) ⇌ dTTP (s_0650)  (cytoplasm)

75. ethanol transport
   ethanol (s_0680) ⇌ ethanol (s_0681)  (cytoplasm)

76. myristate (n-C14:0) transport
   myristate (s_1163) ⇌ myristate (s_1161)  (cytoplasm)

77. formate transport
   fumarate (s_0726) ⇌ fumarate (s_0725)  (cytoplasm)

78. glycoaldehyde transport
   glycolaldehyde (s_0776) ⇌ glycolaldehyde (s_0775)  (cytoplasm)

79. guanosine transport
   guanosine (s_0791) → guanosine (s_0790)  (cytoplasm)

80. H+ diffusion
   H+ (s_0796) → H+ (s_0794)  (cytoplasm)

81. hypoxanthine transport
   hypoxanthine (s_0844) ⇌ hypoxanthine (s_0843)  (cytoplasm)

82. indole-3-acetaldehyde transport
   indol-3-ylacetaldehyde (s_0850) ⇌ indol-3-ylacetaldehyde (s_0851)  (cytoplasm)

83. inosine transport
   inosine (s_0857) → inosine (s_0856)  (cytoplasm)

84. isoamyl alcohol transport
   isoamylol (s_0929) ⇌ isoamylol (s_0930)  (cytoplasm)

85. isobutyl alcohol transport
   isobutanol (s_0932) ⇌ isobutanol (s_0933)  (cytoplasm)

86. L-arabinitol transport
   L-arabinitol (s_0962) ⇌ L-arabinitol (s_0961)  (cytoplasm)

87. L-homoserine transport
   L-homoserine (s_1015) ⇌ L-homoserine (s_1014)  (cytoplasm)

88. L-malate transport
   (S)-malate (s_0067) ⇌ (S)-malate (s_0066)  (cytoplasm)

89. alpha-ketoglutarate/malate transporter
   (S)-malate (s_0067) + 2-oxoglutarate (s_0180) ⇌ (S)-malate (s_0066) + 2-oxoglutarate (s_0181)  (cytoplasm)

90. 2-oxoglutarate transport
   2-oxoglutarate (s_0181) ⇌ 2-oxoglutarate (s_0180)  (cytoplasm)

91. L-sorbose transport
   L-sorbose (s_1044) ⇌ L-sorbose (s_1043)  (cytoplasm)
   Genes: HXT15 or HXT7 or HXT6 or HXT3 or HXT13 or HXT10 or HXT4 or HXT5 or HXT8 or HXT9 or HXT16 or HXT17 or HXT11

92. NMN transport
   NMN (s_1225) → NMN (s_1224)  (cytoplasm)

93. O2 transport
   oxygen (s_1277) ⇌ oxygen (s_1275)  (cytoplasm)

94. oxaloacetate transport
   oxaloacetate (s_1271) ⇌ oxaloacetate (s_1272)  (cytoplasm)

95. PAP uniport
   adenosine 3',5'-bismonophosphate (s_0391) ⇌ adenosine 3',5'-bismonophosphate (s_0390)  (cytoplasm)

96. phenylacetaldehyde transport
   phenylacetaldehyde (s_1318) ⇌ phenylacetaldehyde (s_1319)  (cytoplasm)

97. succinate transport
   succinate (s_1459) ⇌ succinate (s_1458)  (cytoplasm)

98. thymidine transport
   thymidine (s_1494) ⇌ thymidine (s_1493)  (cytoplasm)

99. tryptophol transport
   tryptophol (s_1529) ⇌ tryptophol (s_1530)  (cytoplasm)

100. xanthine transport
   9H-xanthine (s_0358) ⇌ 9H-xanthine (s_0357)  (cytoplasm)

101. xanthosine transport
   xanthosine (s_1564) → xanthosine (s_1563)  (cytoplasm)

102. xylitol transport
   xylitol (s_1567) ⇌ xylitol (s_1566)  (cytoplasm)
   Genes: HXT15 or FPS1

103. 14-demethyllanosterol transport
   14-demethyllanosterol (s_2766) ⇌ 14-demethyllanosterol (s_0122)  (cytoplasm)

104. ergosta-5,7,22,24(28)-tetraen-3beta-ol transport
   ergosta-5,7,22,24(28)-tetraen-3beta-ol (s_2768) ⇌ ergosta-5,7,22,24(28)-tetraen-3beta-ol (s_0662)  (cytoplasm)

105. octanoate (n-C8:0) transport
   octanoate (s_1250) ⇌ octanoate (s_1248)  (cytoplasm)

106. decanoate (n-C10:0) transport
   decanoate (s_0597) ⇌ decanoate (s_0595)  (cytoplasm)

107. P-type cation-transporting ATPase (EC 3.6.3.3) (Cadmium resistance protein 2) (Cadmium-translocating P-type ATPase) (Cd(2+)-exporting ATPase)
   ATP + H2O + cadmium(2+) → ADP + H+ + phosphate + cadmium(2+)  (cytoplasm)
   Genes: PCA1
   Note: added after new annotation (PR #142)

108. Sodium transport ATPase 5 (EC 3.6.3.7)
   ATP + H2O + sodium → ADP + H+ + phosphate + sodium  (cytoplasm)
   Genes: ENA5 or ENA2 or ENA1
   Note: added after new annotation (PR #142)

109. Broad-range acid phosphatase DET1 (EC 3.1.3.-) (Decreased ergosterol transport protein 1)
   ATP + H2O + sterols ⇌ ADP + H+ + phosphate + sterols  (cytoplasm)
   Genes: DET1 or YOL075C
   Note: added after new annotation (PR #142)

110. Protein PNS1 (pH nine-sensitive protein 1)
   choline (s_0512) ⇌ choline (s_0513)  (cytoplasm)
   Genes: PNS1
   Note: added after new annotation (PR #142)

111. glycerol 2-phosphate(2-) transport
   glycerol 2-phosphate(2-) (s_4063) ⇌ glycerol 2-phosphate(2-) (s_4062)  (cytoplasm)

112. L-Threonine phosphate transport in via proton symport
   H+ (s_0796) + O-phospho-L-threonine (s_4065) ⇌ H+ (s_0794) + O-phospho-L-threonine (s_4064)  (cytoplasm)

113. Guanosine transport via proton symport
   H+ (s_0796) + guanosine 2'-monophosphate (s_4067) ⇌ H+ (s_0794) + guanosine 2'-monophosphate (s_4066)  (cytoplasm)
   Note: added after the Biolog update (PR #149); guanosine 2'-monophosphate_P Source

114. Guanosine transport via proton symport(for 3'-GMP)
   H+ (s_0796) + 3'-GMP (s_4069) ⇌ H+ (s_0794) + 3'-GMP (s_4068)  (cytoplasm)
   Note: added after the Biolog update (PR #149); 3'-GMP_P Source

115. 2-Phosphoglycolate transport in/out via proton symport
   H+ (s_0796) + 2-phosphoglycolate (s_4070) ⇌ H+ (s_0794) + 2-phosphoglycolate (s_4071)  (cytoplasm)

116. cysteamine S-phosphate transport via proton symport
   cysteamine S-phosphate (s_4075) ⇌ cysteamine S-phosphate (s_4072)  (cytoplasm)
   Note: added after the Biolog update (PR #149); cysteamine S-phosphate_P Source

117. 2-aminobutyrate transport
   H+ (s_0796) + 2-aminobutanoate (s_4080) ⇌ H+ (s_0794) + 2-aminobutanoate (s_4079)  (cytoplasm)
   Note: added after the Biolog update (PR #149); 2-aminobutanoate_N Source

118. Uridine 2'-phosphate transport in via proton symport
   H+ (s_0796) + uridine 2'-phosphate (s_4082) ⇌ H+ (s_0794) + uridine 2'-phosphate (s_4081)  (cytoplasm)

119. 3'-UMP transport in via proton symport
   H+ (s_0796) + 3'-UMP (s_4084) ⇌ H+ (s_0794) + 3'-UMP (s_4083)  (cytoplasm)

120. Gly-Met transport via proton symport
   H+ (s_0796) + Gly-Met (s_4085) ⇌ H+ (s_0794) + Gly-Met (s_4086)  (cytoplasm)
   Genes: DAL5 or PTR2

121. N-phosphocreatine transport
   H+ (s_0796) + N-phosphocreatine (s_4090) ⇌ H+ (s_0794) + N-phosphocreatine (s_4088)  (cytoplasm)
   Note: added after the Biolog update (PR #149); N-phosphocreatine_P Source

122. creatinine transport
   H+ (s_0796) + creatinine (s_4091) ⇌ H+ (s_0794) + creatinine (s_4089)  (cytoplasm)
   Note: added after the Biolog update (PR #149); N-phosphocreatine_P Source

123. L-arginine phosphate transport in/out via proton symport
   H+ (s_0796) + N(omega)-phospho-L-arginine (s_4093) ⇌ H+ (s_0794) + N(omega)-phospho-L-arginine (s_4092)  (cytoplasm)

124. Tripolyphosphate transport in via proton symport
   H+ (s_0796) + triphosphate (s_4099) ⇌ H+ (s_0794) + triphosphate (s_4098)  (cytoplasm)

125. Cytidine- 2'- Monophosphate transport in via proton symport
   H+ (s_0796) + cytidine 2'-phosphate (s_4101) ⇌ H+ (s_0794) + cytidine 2'-phosphate (s_4100)  (cytoplasm)

126. 2',3'-Cyclic UMP transport in via proton symport
   H+ (s_0796) + 2',3'-cyclic UMP (s_4103) ⇌ H+ (s_0794) + 2',3'-cyclic UMP (s_4102)  (cytoplasm)

127. 3-Sulfino-L-alanine transport via proton antiport
   H+ (s_0796) + 3-sulfino-L-alanine (s_4105) ⇌ H+ (s_0794) + 3-sulfino-L-alanine (s_4104)  (cytoplasm)

128. 3AMP transport via diffusion (extracellular to periplasm)
   3'-AMP (s_4107) ⇌ 3'-AMP (s_4106)  (cytoplasm)

129. Palatinose transport in via proton symport
   H+ (s_0796) + 6-O-alpha-D-glucopyranosyl-D-fructofuranose (s_4109) ⇌ H+ (s_0794) + 6-O-alpha-D-glucopyranosyl-D-fructofuranose (s_4108)  (cytoplasm)

130. Acetylcysteine transport via proton symport
   H+ (s_0796) + N-acetyl-L-cysteine (s_4111) ⇌ H+ (s_0794) + N-acetyl-L-cysteine (s_4110)  (cytoplasm)

131. etrathionate transport via diffusion
   tetrathionate (s_4114) ⇌ tetrathionate (s_4112)  (cytoplasm)

132. 5-Dehydro-D-gluconate transport via proton symport
   H+ (s_0796) + 5-dehydro-D-gluconate (s_4118) ⇌ H+ (s_0794) + 5-dehydro-D-gluconate (s_4117)  (cytoplasm)

133. ala-L-asp-L transport via proton symport
   H+ (s_0796) + Ala-Asp (s_4119) ⇌ H+ (s_0794) + Ala-Asp (s_4120)  (cytoplasm)
   Genes: DAL5 or PTR2

134. 2',3'-Cyclic CMP transport in via proton symport
   H+ (s_0796) + 2',3'-cyclic CMP (s_4127) ⇌ H+ (s_0794) + 2',3'-cyclic CMP (s_4126)  (cytoplasm)

135. Methanol diffusion
   methanol (s_4123) → methanol (s_4124)  (cytoplasm)

136. alpha-Methyl-D-glucoside transport via proton symport
   H+ (s_0796) + methyl alpha-D-glucopyranoside (s_4125) ⇌ H+ (s_0794) + methyl alpha-D-glucopyranoside (s_4122)  (cytoplasm)

137. D-tagatose uptake via diffusion
   D-tagatose (s_4130) ⇌ D-tagatose (s_4128)  (cytoplasm)
   Genes: HXT15 or HXT7 or HXT6 or HXT3 or HXT13 or HXT10 or HXT4 or HXT1 or HXT5 or HXT8 or HXT9 or HXT16 or HXT2 or HXT17 or HXT11
   Note: added after the Biolog update (PR #149); D-tagatose_C Source

138. Ala-Gln transport via proton symport
   H+ (s_0796) + Ala-Gln (s_4034) ⇌ H+ (s_0794) + Ala-Gln (s_4035)  (cytoplasm)
   Genes: DAL5 or PTR2

139. Ala-Thr transport via proton symport (extracellular to cytosol)
   H+ (s_0796) + Ala-Thr (s_4040) ⇌ H+ (s_0794) + Ala-Thr (s_4041)  (cytoplasm)
   Genes: DAL5 or PTR2
   Note: added after the Biolog update (PR #149); Ala-Thr_N Source

140. Gly-Asn transport via proton symport (extracellular to cytosol)
   H+ (s_0796) + Gly-Asn (s_4053) ⇌ H+ (s_0794) + Gly-Asn (s_4054)  (cytoplasm)
   Genes: DAL5 or PTR2
   Note: added after the Biolog update (PR #149); Gly-Asn_N Source

141. glycerol 1-phosphate transport
   glycerol 1-phosphate (s_4049) ⇌ glycerol 1-phosphate (s_4048)  (cytoplasm)
   Note: added after the Biolog update (PR #149); glycerol 1-phosphate_P Source

142. D-O-Phosphoserine transport in/out via proton symport
   H+ (s_0796) + O-phosphonatooxy-D-serine(2-) (s_4078) ⇌ H+ (s_0794) + O-phosphonatooxy-D-serine(2-) (s_4077)  (cytoplasm)

143. L-alanyl-L-glutamate transport in via proton symport
   H+ (s_0796) + Ala-Glu (s_4037) ⇌ H+ (s_0794) + Ala-Glu (s_4038)  (cytoplasm)
   Genes: DAL5 or PTR2

144. L-Cysteate transport via proton symport
   H+ (s_0796) + L-cysteate (s_4139) ⇌ H+ (s_0794) + L-cysteate (s_4138)  (cytoplasm)

145. 2-Hydroxyethanesulfonate transport via proton symport
   H+ (s_0796) + 2-hydroxyethane-1-sulfonate (s_4116) ⇌ H+ (s_0794) + 2-hydroxyethane-1-sulfonate (s_4115)  (cytoplasm)

146. 3-Oxalomalate transport via proton symport
   H+ (s_0796) + 3-oxalomalate(3-) (s_4137) ⇌ H+ (s_0794) + 3-oxalomalate(3-) (s_4136)  (cytoplasm)

147. Gly-Gln transport via proton symport
   H+ (s_0796) + Gly-Gln (s_4056) ⇌ H+ (s_0794) + Gly-Gln (s_4057)  (cytoplasm)
   Genes: DAL5 or PTR2

148. N-Acetylmethionine transport via proton symport
   H+ (s_0796) + N(alpha)-acetyl-L-methionine (s_4135) ⇌ H+ (s_0794) + N(alpha)-acetyl-L-methionine (s_4134)  (cytoplasm)

149. Phosphotyrosine transport via proton symport
   H+ (s_0796) + O(4)-phospho-L-tyrosine (s_4097) ⇌ H+ (s_0794) + O(4)-phospho-L-tyrosine (s_4096)  (cytoplasm)

150. Ala-His transport via proton symport
   H+ (s_0796) + Ala-His (s_4050) ⇌ H+ (s_0794) + Ala-His (s_4051)  (cytoplasm)
   Genes: DAL5 or PTR2

151. thymidine 3-monophosphate transport
   thymidine 3'-monophosphate (s_4045) ⇌ thymidine 3'-monophosphate (s_4044)  (cytoplasm)
   Note: added after the Biolog update (PR #149); thymidine 3'-monophosphate_P Source

152. thymidine 5-monophosphate transport
   thymidine 5'-monophosphate (s_4047) ⇌ thymidine 5'-monophosphate (s_4046)  (cytoplasm)
   Note: added after the Biolog update (PR #149); thymidine 5'-monophosphate_P Source

153. Gly-Glu transport via proton symport (extracellular to cytosol)
   H+ (s_0796) + Gly-Glu (s_4059) ⇌ H+ (s_0794) + Gly-Glu (s_4060)  (cytoplasm)
   Genes: DAL5 or PTR2
   Note: added after the Biolog update (PR #149); Gly-Glu_N Source

154. 23cGMP transport via diffusion (extracellular to periplasm)
   2',3'-cyclic GMP (s_4095) ⇌ 2',3'-cyclic GMP (s_4094)  (cytoplasm)

155. D-Glycerate 2-phosphate transport in/out via proton symport
   H+ (s_0796) + 2-phospho-D-glyceric acid (s_4141) ⇌ 2-phospho-D-glyceric acid (s_0188) + H+ (s_0794)  (cytoplasm)

156. 3-Phospho-D-glycerate transport in/out via proton symport
   H+ (s_0796) + 3-phosphonato-D-glycerate(3-) (s_4142) ⇌ 3-phosphonato-D-glycerate(3-) (s_0260) + H+ (s_0794)  (cytoplasm)

157. D-glucose 1-phosphate transport via diffusion
   D-glucose 1-phosphate (s_4145) ⇌ D-glucose 1-phosphate (s_0567)  (cytoplasm)

158. carbamoyl phosphate nuclear transport via diffusion
   carbamoyl phosphate (s_4146) ⇌ carbamoyl phosphate (s_0455)  (cytoplasm)

159. Met-Ala transport via proton symport (extracellular to cytosol)
   H+ (s_0796) + Met-Ala (s_4143) ⇌ H+ (s_0794) + Met-Ala (s_4144)  (cytoplasm)
   Genes: DAL5 or PTR2
   Note: added after the Biolog update (PR #149); Met-Ala_N Source

160. O-Phospho-L-serine transport in via proton symport
   H+ (s_0796) + 3-phospho-serine (s_4147) ⇌ 3-phospho-serine (s_0259) + H+ (s_0794)  (cytoplasm)

161. GMP transport via proton symport
   H+ (s_0796) + GMP (s_4148) ⇌ GMP (s_0782) + H+ (s_0794)  (cytoplasm)

162. myo-inositol phosphate transport via diffusion (extracellular to periplasm)
   myo-inositol hexakisphosphate (s_4149) ⇌ myo-inositol hexakisphosphate (s_1158)  (cytoplasm)

163. D-glucose 6-phosphate transport
   D-glucose 6-phosphate (s_4150) ⇌ D-glucose 6-phosphate (s_0568)  (cytoplasm)

164. UMP transport
   UMP (s_4151) ⇌ UMP (s_1545)  (cytoplasm)

165. Phosphoenolpyruvate transport in via proton symport
   H+ (s_0796) + phosphoenolpyruvate (s_4152) ⇌ H+ (s_0794) + phosphoenolpyruvate (s_1360)  (cytoplasm)

166. Mannose 6-phosphate transport via diffusion (extracellular to periplasm)
   D-mannose 6-phosphate (s_4153) ⇌ D-mannose 6-phosphate (s_0574)  (cytoplasm)

167. 6-Phospho-D-gluconate transport in/out via proton symport
   H+ (s_0796) + 6-phospho-D-gluconate (s_4155) ⇌ 6-phospho-D-gluconate (s_0340) + H+ (s_0794)  (cytoplasm)

168. MAN1P transport in/out via proton symport
   H+ (s_0796) + D-mannose 1-phosphate (s_4156) ⇌ D-mannose 1-phosphate (s_0573) + H+ (s_0794)  (cytoplasm)

169. Pyrophosphate transport in via proton symport
   2 H+ (s_0796) + diphosphate (s_4157) ⇌ diphosphate (s_0633) + 2 H+ (s_0794)  (cytoplasm)

170. Choline phosphate intracellular transport
   choline phosphate (s_4158) ⇌ choline phosphate (s_0514)  (cytoplasm)
   Note: added after the Biolog update (PR #149); choline phosphate_P Source

171. thiosulfate transport
   thiosulfate (s_4159) ⇌ thiosulfate (s_4113)  (cytoplasm)

172. AMP transport in/out via proton symport
   H+ (s_0796) + AMP (s_4160) ⇌ AMP (s_0423) + H+ (s_0794)  (cytoplasm)

173. 23cAMP transport via diffusion (extracellular to periplasm)
   2',3'-cyclic AMP (s_4161) ⇌ 2',3'-cyclic AMP (s_0131)  (cytoplasm)

174. Adenosine- 2'-Monophosphate transport in via proton symport
   H+ (s_0796) + adenosine 2'-phosphate (s_4162) ⇌ adenosine 2'-phosphate (s_0389) + H+ (s_0794)  (cytoplasm)

175. CMP transport in/out via proton symport
   H+ (s_0796) + CMP (s_4163) ⇌ CMP (s_0526) + H+ (s_0794)  (cytoplasm)

176. D-glucosamine transport via diffusion (extracellular to periplasm)
   D-Glucosamine (s_4164) ⇌ D-Glucosamine (s_3953)  (cytoplasm)

177. Dihydroxyacetone transport via facilitated diffusion
   glycerone (s_4167) ⇌ glycerone (s_0771)  (cytoplasm)

178. Ala-Leu transport via proton symport (extracellular to cytosol)
   H+ (s_0796) + Ala-Leu (s_4168) ⇌ H+ (s_0794) + Ala-Leu (s_4169)  (cytoplasm)
   Genes: DAL5 or PTR2
   Note: added after the Biolog update (PR #149); Ala-Leu_N Source

179. L-alanylglycine transport via proton antiport
   H+ (s_0796) + Ala-Gly (s_4170) ⇌ H+ (s_0794) + Ala-Gly (s_4171)  (cytoplasm)
   Genes: DAL5 or PTR2

180. N-acetyl-L-glutamate transport
   N-acetyl-L-glutamate (s_4172) ⇌ N-acetyl-L-glutamate (s_4173)  (cytoplasm)
   Note: added after the Biolog update (PR #149); N-acetyl-L-glutamate_N Source

181. Lipoamide transport via proton symport
   H+ (s_0796) + lipoamide (s_4174) ⇌ H+ (s_0794) + lipoamide (s_4175)  (cytoplasm)

182. L-methionine S-oxide transport via diffusion (extracellular)
   L-Methionine S-oxide (s_4176) ⇌ L-Methionine S-oxide (s_3837)  (cytoplasm)

183. Cysteamine transport via proton antiport
   H+ (s_0796) + cysteamine (s_4074) ⇌ H+ (s_0794) + cysteamine (s_4073)  (cytoplasm)

184. Ca(2+) transport
   H+ (s_0796) + Ca(2+) (s_4199) ⇌ H+ (s_0794) + Ca(2+) (s_3880)  (cytoplasm)
   Genes: SMF1
   Note: added for BiomassUpdate (PR #174)

185. chloride transport
   chloride (s_4200) ⇌ chloride (s_3778)  (cytoplasm)
   Genes: BOR1
   Note: added for BiomassUpdate (PR #174)

186. Cu2(+) transport
   H+ (s_0796) + Cu2(+) (s_4201) ⇌ H+ (s_0794) + Cu2(+) (s_4019)  (cytoplasm)
   Genes: SMF1
   Note: added for BiomassUpdate (PR #174)

187. Mn(2+) transport
   H+ (s_0796) + Mn(2+) (s_4202) ⇌ H+ (s_0794) + Mn(2+) (s_3801)  (cytoplasm)
   Genes: ALR1
   Note: added for BiomassUpdate (PR #174)

188. Zn(2+) transport
   H+ (s_0796) + Zn(2+) (s_4203) ⇌ H+ (s_0794) + Zn(2+) (s_3822)  (cytoplasm)
   Genes: ZRT1 or ZRT2
   Note: added for BiomassUpdate (PR #174)

189. Mg(2+) transport
   H+ (s_0796) + Mg(2+) (s_4204) ⇌ H+ (s_0794) + Mg(2+) (s_4013)  (cytoplasm)
   Genes: HIP1 or ALR1
   Note: added for BiomassUpdate (PR #174)

190. ethyl hexanoate transport
   ethyl hexanoate (s_4221) ⇌ ethyl hexanoate (s_4226)  (cytoplasm)
   Note: added for FA ester pathways (PR #190)

191. ethyl octanoate transport
   ethyl octanoate (s_4222) ⇌ ethyl octanoate (s_4227)  (cytoplasm)
   Note: added for FA ester pathways (PR #190)

192. ethyl butanoate transport
   ethyl butanoate (s_4223) ⇌ ethyl butanoate (s_4228)  (cytoplasm)
   Note: added for FA ester pathways (PR #190)

193. hexyl acetate transport
   hexyl acetate (s_4224) → hexyl acetate (s_4229)  (cytoplasm)
   Note: added for FA ester pathways (PR #190)

194. ethyl decanoate transport
   ethyl decanoate (s_4225) → ethyl decanoate (s_4230)  (cytoplasm)
   Note: added for FA ester pathways (PR #190)

195. propanal transport, cytosol
   propanal (s_4232) ⇌ propanal (s_4236)  (cytoplasm)
   Note: added for FA ester pathways (PR #190)

196. 1-propyl alcohol transport, cytosol
   propanol (s_4233) ⇌ propanol (s_4237)  (cytoplasm)
   Note: added for FA ester pathways (PR #190)

197. methional transport, cytosol
   methional (s_4238) ⇌ methional (s_4242)  (cytoplasm)
   Note: added for FA ester pathways (PR #190)

198. methionol transport, cytosol
   methionol (s_4239) ⇌ methionol (s_4243)  (cytoplasm)
   Note: added for FA ester pathways (PR #190)

199. (4-hydroxyphenyl)acetaldehyde transport, cytosol
   (4-hydroxyphenyl)acetaldehyde (s_4244) ⇌ (4-hydroxyphenyl)acetaldehyde (s_4248)  (cytoplasm)
   Note: added for FA ester pathways (PR #190)

200. tyrosol transport, cytosol
   tyrosol (s_4245) ⇌ tyrosol (s_4249)  (cytoplasm)
   Note: added for FA ester pathways (PR #190)

201. tyrosyl acetate transport
   tyrosyl acetate (s_4254) → tyrosyl acetate (s_4255)  (cytoplasm)
   Note: added for FA ester pathways (PR #190)

202. methionyl acetate transport
   methionyl acetate (s_4256) → methionyl acetate (s_4257)  (cytoplasm)
   Note: added for FA ester pathways (PR #190)

203. propyl acetate transport
   propyl acetate (s_4258) → propyl acetate (s_4259)  (cytoplasm)
   Note: added for FA ester pathways (PR #190)

204. ethyl propionate transport
   ethyl propionate (s_4261) → ethyl propionate (s_4262)  (cytoplasm)
   Genes: AQR1 or JEN1
   Note: added for FA ester pathways (PR #190)

205. ethyl-(2S)-lactate transport
   ethyl (2S)-lactate (s_4271) ⇌ ethyl (2S)-lactate (s_4270)  (cytoplasm)
   Note: Volatile esters and polyphosphate curation (PR #337)

206. ethyl-(2R)-lactate transport
   ethyl (2R)-lactate (s_4273) ⇌ ethyl (2R)-lactate (s_4272)  (cytoplasm)
   Note: Volatile esters and polyphosphate curation (PR #337)

207. diethyl-succinate transport
   diethyl succinate (s_4274) ⇌ diethyl succinate (s_4275)  (cytoplasm)
   Note: Volatile esters and polyphosphate curation (PR #337)

208. monoethyl-succinate transport
   monoethyl succinate (s_4276) ⇌ monoethyl succinate (s_4277)  (cytoplasm)
   Note: Volatile esters and polyphosphate curation (PR #337)

209. ethyl-benzoate transport
   ethyl benzoate (s_4278) ⇌ ethyl benzoate (s_4279)  (cytoplasm)
   Note: Volatile esters and polyphosphate curation (PR #337)

210. ethyl-pyruvate transport
   ethyl pyruvate (s_4280) ⇌ ethyl pyruvate (s_4281)  (cytoplasm)
   Note: Volatile esters and polyphosphate curation (PR #337)

211. benzyl-acetate transport
   benzyl acetate (s_4288) ⇌ benzyl acetate (s_4289)  (cytoplasm)
   Note: Volatile esters and polyphosphate curation (PR #337)

212. ethyl-isobutyrate transport
   ethyl isobutyrate (s_4286) ⇌ ethyl isobutyrate (s_4287)  (cytoplasm)
   Note: Volatile esters and polyphosphate curation (PR #337)

213. ethyl-2-methylbutyrate transport
   ethyl 2-methylbutyrate (s_4283) ⇌ ethyl 2-methylbutyrate (s_4284)  (cytoplasm)
   Note: Volatile esters and polyphosphate curation (PR #337)

214. glycerol transport
   glycerol (s_0766) + H+ (s_0796) → glycerol (s_0765) + H+ (s_0794)  (cytoplasm)
   Genes: STL1 or GUP1 or GUP2

215. glycerol transport via channel
   glycerol (s_0765) → glycerol (s_0766)  (cytoplasm)
   Genes: AQY3 or FPS1